Benzoate degradation in Bifidobacterium animalis (metagenomic species pangenome msp_0916)
Subsystem of Gut microbiome atlas model msp_0916, a genome-scale metabolic model of Bifidobacterium animalis (metagenomic species pangenome msp_0916). It holds 12 reactions.
The model file names no subsystems; reactions are grouped by the subsystem or pathway that their identifiers have in BiGG, VMH, KEGG or MetaCyc, so a group may be only a fragment of its pathway.

- 4-Carboxy-4-hydroxy-2-oxoadipate -> Pyruvate + Oxaloacetate in the cytosol. 4-Hydroxy-4-carboxymethyl-2-oxoglutarate pyruvate-lyase (EC 4.1.3.17), no gene assigned.
- 2 Pyruvate -> Parapyruvate in the cytosol. 4-Hydroxy-4-methyl-2-oxoglutarate pyruvate-lyase (EC 4.1.3.17), no gene assigned.
- NADPH + H+ + Acetoacetyl-CoA -> NADP + (S)-3-Hydroxybutyryl-CoA in the cytosol. (S)-3-Hydroxybutanoyl-CoA:NADP+ oxidoreductase (EC 1.1.1.157), no gene assigned.
- H+ + Glutaconyl-1-CoA -> CO2 + Crotonyl-CoA in the cytosol. Glutaconyl-1-CoA carboxy-lyase (EC 4.1.1.70), no gene assigned.
- H+ + 4-Carboxymuconolactone <-> CO2 + 3-oxoadipate-enol-lactone in the cytosol. 4-Carboxymuconolactone carboxy-lyase (EC 4.1.1.44), no gene assigned.
- H2O + 3-oxoadipate-enol-lactone -> H+ + 3-Oxoadipate in the cytosol. 4-Carboxymethylbut-3-en-4-olide enol-lactonohydrolase (EC 3.1.1.24), no gene assigned.
- NAD + 2-Hydroxy-2-hydropyrone-4,6-dicarboxylate -> NADH + H+ + 2-Pyrone-4,6-dicarboxylate in the cytosol. 2-Hydroxy-2-hydropyrone-4,6-dicarboxylate:NAD+ 6-oxidoreductase (EC 1.2.1.45), no gene assigned.
- NADP + 2-Hydroxy-2-hydropyrone-4,6-dicarboxylate <-> NADPH + H+ + 2-Pyrone-4,6-dicarboxylate in the cytosol. 2-Hydroxy-2-hydropyrone-4,6-dicarboxylate:NADP+ 6-oxidoreductase (EC 1.2.1.45), no gene assigned.
- NADH + H+ + 2-Oxocyclohexane-1-carbonyl-CoA -> NAD + 2-Hydroxycyclohexane-1-carboxyl-CoA in the cytosol. rxn03864 (EC 1.1.1.-), no gene assigned.
- CoA + 3-Ketopimelyl-CoA -> Acetyl-CoA + Glutaryl-CoA in the cytosol. dicarboxylate 3oxoacyl-coa thiolase (c7:0) (EC 2.3.1.-), no gene assigned.
- NADH + O2 + H+ + Benzoate -> NAD + cis-1,2-dihydroxybenzoate in the cytosol. benzoate 1,2-dioxygenase (EC 1.14.12.10), no gene assigned.
- NADPH + O2 + H+ + Benzoate -> NADP + cis-1,2-dihydroxybenzoate in the cytosol. rxn03898 (EC 1.14.12.10), no gene assigned.